SRR9274619.asm1 (Gibbons-Lab/2021_microbiome_course_data): Secondary transporters
Organism: an organism or community that the file does not name
6 reactions and 4 genes.
The model file names no subsystems; reactions are grouped by the subsystem or pathway that their identifiers have in BiGG, VMH, KEGG or MetaCyc, so a group may be only a fragment of its pathway.

reaction | equation | compartment | EC | gene rule | PMID
CELBt2 | Cellobiose [extracellular space] + H+ [extracellular space] -> Cellobiose [cytosol] + H+ [cytosol] | several | - | k141_24_3 | -
GALt2_3 | Beta D-Galactose [extracellular space] + H+ [extracellular space] -> Beta D-Galactose [cytosol] + H+ [cytosol] | several | - | k141_24_3 | -
GLCAt2 | Alpha D-glucose [extracellular space] + H+ [extracellular space] -> Alpha D-glucose [cytosol] + H+ [cytosol] | several | - | k141_24_3 | -
NAt6 | H+ [extracellular space] + Sodium [extracellular space] -> H+ [cytosol] + Sodium [cytosol] | several | - | k141_14_34 | -
SBTt2: D sorbitol transport in via proton symport | H+ [extracellular space] + D-Sorbitol [extracellular space] -> H+ [cytosol] + D-Sorbitol [cytosol] | several | - | k141_24_11 or k141_24_3 | -
XANt3 | Uracil [extracellular space] + Xanthine [extracellular space] -> Uracil [cytosol] + Xanthine [cytosol] | several | - | k141_19_104 | -

Genes: k141_24_3, k141_14_34, k141_24_11, k141_19_104